Butanoate metabolism in Homo sapiens
Subsystem of blankName (saracardoso/Metabolic_Models), a genome-scale metabolic model of Homo sapiens. It holds 7 reactions and 18 genes.

reaction | equation | compartment | EC | gene rule | PMID
MAR01436 | acetoacetate + ATP + CoA → acetoacetyl-CoA + AMP + PPi | cytosol | 6.2.1.16 | AACS | 4073493
MAR01434 | acetoacetyl-CoA + CoA ⇌ 2 acetyl-CoA | cytosol | 2.3.1.9 | ACAT2 | 10064897, 10806397, 1121274, 11330060, 15733928, 1679347, 16927236, 17236799, 1735445, 1979337, 3194209, 6131897, 6378901, 7911016, 8241273
MAR03163 | butyryl-CoA + FAD → crotonyl-CoA + FADH2 | mitochondria | 1.3.99.3 | ACAD10 or ACADM or ACADS or ACAD8 or ACAD9 or ACADSB or ACAD11 | 13295225, 3597357 Closed in the default model.
MAR07709 | (R)-3-hydroxybutanoyl-CoA ⇌ crotonyl-CoA + H2O | mitochondria | 4.2.1.55 | ECHDC2 | -
MAR04461 | (R)-3-hydroxybutanoate + NAD+ ⇌ acetoacetate + H+ + NADH | mitochondria | 1.1.1.30 | BDH1 or BDH2 | 1639787, 3355176, 3705199, 475768, 719045, 7686368, 8608144, 8679568
MAR04604 | acetoacetyl-CoA + acetyl-CoA + H2O → CoA + H+ + HMG-CoA | peroxisome | 2.3.3.10 | HMGCS1 | 11087424, 11108725, 1358203, 7893153
MAR05351 | 2-hydroxybutyrate + NAD+ ⇌ 2-oxobutyrate + H+ + NADH | cytosol | 1.1.1.27 | LDHB or UEVLD or LDHC or LDHAL6A or LDHAL6B | -

Genes: ACAT2, AACS, ACAD10, ACADM, ACADS, ACAD8, ACAD9, ACADSB, ACAD11, BDH1, BDH2, HMGCS1, LDHB, UEVLD, LDHC, LDHAL6A, LDHAL6B, ECHDC2